SRR9274953.asm1 (Gibbons-Lab/2021_microbiome_course_data): Alternate Carbon Metabolism
Organism: an organism or community that the file does not name
113 reactions and 83 genes.
The model file names no subsystems; reactions are grouped by the subsystem or pathway that their identifiers have in BiGG, VMH, KEGG or MetaCyc, so a group may be only a fragment of its pathway.

- (S)-Propane-1,2-diol [extracellular space] ⇌ (S)-Propane-1,2-diol [cytosol]. S-Propane-1,2-diol facilitated transport, encoded by k141_822_118. MetaNetX MNXR94684.
- H+ + L-Lactaldehyde + Nicotinamide adenine dinucleotide - reduced ⇌ (S)-Propane-1,2-diol + Nicotinamide adenine dinucleotide in the cytosol. Lacaldehyde reductase (S-propane-1,2-diol forming) (EC 1.1.1.77), encoded by k141_298_44 or k141_473_145 or k141_855_20. Rhea 15933, 15934; KEGG R02258; MetaNetX MNXR95714.
- 3-Hydroxypropanal + H+ + Nicotinamide adenine dinucleotide phosphate - reduced ⇌ 1,3-Propanediol + Nicotinamide adenine dinucleotide phosphate in the cytosol. 1,3-propanediol dehydrogenase, encoded by k141_855_20.
- 2-dehydro-3-deoxy-D-arabinonate ⇌ Glycolaldehyde + Pyruvate in the cytosol. 2-dehydro-3-deoxy-D-arabinonate Aldolase, encoded by k141_822_49.
- 2-Dehydro-D-gluconate + H+ + Nicotinamide adenine dinucleotide - reduced → D-Gluconate + Nicotinamide adenine dinucleotide in the cytosol. 2-dehydro-D-gluconate reductase (NADH), encoded by k141_855_99. Rhea 27910, 27911; MetaNetX MNXR94783.
- D-Gluconate + Nicotinamide adenine dinucleotide ⇌ 5-Dehydro-D-gluconate + H+ + Nicotinamide adenine dinucleotide - reduced in the cytosol. 5-keto-D-gluconate 5-reductase, encoded by k141_355_1.
- 5-Dehydro-D-gluconate + H+ + Nicotinamide adenine dinucleotide phosphate - reduced → D-Gluconate + Nicotinamide adenine dinucleotide phosphate in the cytosol. 5-dehydro-D-gluconate reductase (EC 1.1.1.69), encoded by k141_355_1. Rhea 23936, 23937; KEGG R01740; MetaNetX MNXR95065.
- ATP + D-Gluconate → 6-Phospho-D-gluconate + ADP + H+ in the cytosol. Gluconokinase (EC 2.7.1.12), encoded by k141_1125_45 or k141_377_26. Rhea 19433, 19434; KEGG R01737; MetaNetX MNXR100390.
- 6-Phospho-D-gluconate + H2O → D-Gluconate + Phosphate in the cytosol. Phosphogluconate phosphatase, encoded by k141_952_39.
- 5-Dehydro-D-gluconate + H+ + Nicotinamide adenine dinucleotide - reduced ⇌ L-Idonate + Nicotinamide adenine dinucleotide in the cytosol. L-idonate 5-dehydrogenase (EC 1.1.1.264, 1.1.1.366), no gene assigned. Rhea 21172, 21173; KEGG R05683; MetaNetX MNXR100801.
- 2-Dehydro-D-gluconate + H+ + Nicotinamide adenine dinucleotide phosphate - reduced → D-Gluconate + Nicotinamide adenine dinucleotide phosphate in the cytosol. 2-dehydro-D-gluconate reductase (NADPH) (EC 1.1.1.215), encoded by k141_855_99. Rhea 16653, 16654; KEGG R01739; MetaNetX MNXR94784.
- Arbutin 6-phosphate + H2O → D-Glucose 6-phosphate + Hydroquinone in the cytosol. Arbutin 6-phosphate glucohydrolase (EC 3.2.1.86), encoded by k141_911_1. MetaNetX MNXR95165.
- D-Glucose 1-phosphate ⇌ D-Glucose 6-phosphate in the cytosol. Phosphoglucomutase (EC 5.4.2.2, 5.4.2.5, 5.4.2.8), encoded by k141_298_1 or k141_829_5 or k141_952_39. KEGG R08639; MetaNetX MNXR102548.
- N-acetylmuramate 6-phosphate + H2O → N-Acetyl-D-glucosamine 6-phosphate + D-Lactate in the cytosol. N-acetylmuramate 6-phosphate hydrolase (EC 4.2.1.126), no gene assigned. Rhea 26410, 26411; KEGG R08555; MetaNetX MNXR95273.
- N-Acetyl-D-glucosamine 6-phosphate + H2O → Acetate + D-Glucosamine 6-phosphate in the cytosol. N-acetylglucosamine-6-phosphate deacetylase (EC 3.5.1.25), encoded by k141_507_104. Rhea 22936, 22937; KEGG R02059; MetaNetX MNXR95528.
- D-Glucosamine 6-phosphate + H2O → D-Fructose 6-phosphate + Ammonium in the cytosol. Glucosamine-6-phosphate deaminase (EC 3.5.99.6), encoded by k141_507_105. KEGG R00765; MetaNetX MNXR99905.
- D-Fructose 6-phosphate + H2O → D-Fructose + Phosphate in the cytosol. D-fructose 6-phosphate phosphatase, encoded by k141_473_65 or k141_513_2 or k141_742_1. MetaNetX MNXR99077.
- ATP + D-Fructose → ADP + D-Fructose 6-phosphate + H+ in the cytosol. Hexokinase (D-fructose:ATP) (EC 2.7.1.1, 2.7.1.4), encoded by k141_1235_2 or k141_152_22 or k141_298_63 or k141_507_107 or k141_507_109 or k141_855_17. KEGG R00867; MetaNetX MNXR100614.
- D-Mannose 6-phosphate ⇌ D-Fructose 6-phosphate in the cytosol. Mannose-6-phosphate isomerase (EC 5.3.1.8), encoded by k141_609_31 or k141_635_11. KEGG R01819; MetaNetX MNXR101382.
- Nicotinamide adenine dinucleotide + D-Sorbitol 6-phosphate ⇌ D-Fructose 6-phosphate + H+ + Nicotinamide adenine dinucleotide - reduced in the cytosol. Sorbitol-6-phosphate dehydrogenase (EC 1.1.1.140), no gene assigned. Rhea 19837, 19838; KEGG R05607; MetaNetX MNXR104285.
- D-Glucose ⇌ D-Fructose in the cytosol. Xylose isomerase (EC 5.3.1.5), encoded by k141_298_74. Rhea 28546, 28547; KEGG R00307; MetaNetX MNXR105254.
- N-Acetyl-D-mannosamine 6-phosphate ⇌ N-Acetyl-D-glucosamine 6-phosphate in the cytosol. N-acetylmannosamine 6-phosphate epimerase (EC 5.1.3.9), no gene assigned. Rhea 25257, 25258; KEGG R02087; MetaNetX MNXR95804.
- N-Acetylneuraminate → N-Acetyl-D-mannosamine + Pyruvate in the cytosol. N-Acetylneuraminate lyase (EC 4.1.3.3), encoded by k141_829_9. Rhea 23296, 23297; KEGG R01811; MetaNetX MNXR95296.
- N-Acetyl-D-mannosamine + ATP → N-Acetyl-D-mannosamine 6-phosphate + ADP + H+ in the cytosol. N-acetyl-D-mannosamine kinase (EC 2.7.1.60), encoded by k141_298_61 or k141_298_89. Rhea 25253, 25254; KEGG R02705; MetaNetX MNXR95805.
- Adenosine + H2O → Adenine + D-Ribose in the cytosol. Adenosine hydrolase (EC 3.2.2.1, 3.2.2.7, 3.2.2.8), encoded by k141_822_25 or k141_855_18. Rhea 18669, 18670; KEGG R01245; MetaNetX MNXR95459.
- ATP + D-Ribose → ADP + H+ + Alpha-D-Ribose 5-phosphate in the cytosol. Ribokinase (EC 2.7.1.15), encoded by k141_1235_2 or k141_152_22 or k141_855_11 or k141_855_21. MetaNetX MNXR103431.
- Alpha-D-Ribose 1-phosphate ⇌ Alpha-D-Ribose 5-phosphate in the cytosol. Phosphopentomutase (EC 5.4.2.2, 5.4.2.7), encoded by k141_298_1 or k141_829_5. MetaNetX MNXR103115.
- H2O + Alpha-D-Ribose 5-phosphate → Phosphate + D-Ribose in the cytosol. Ribose 5-phosphate phosphatase, encoded by k141_473_65 or k141_513_2 or k141_742_1. MetaNetX MNXR103410.
- Methanol + Nicotinamide adenine dinucleotide ⇌ Formaldehyde + H+ + Nicotinamide adenine dinucleotide - reduced in the cytosol. Alcohol dehydrogenase (methanol) (EC 1.1.1.244), encoded by k141_298_44. Rhea 19401, 19402; KEGG R00605; MetaNetX MNXR95708.
- Butanol + Nicotinamide adenine dinucleotide ⇌ Butanal + H+ + Nicotinamide adenine dinucleotide - reduced in the cytosol. Alcohol dehydrogenase (butanol) (EC 1.1.1.-), encoded by k141_298_44 or k141_935_39. Rhea 33199, 33200; KEGG R03544; MetaNetX MNXR95728.
- Butanal + H2O + Nicotinamide adenine dinucleotide → Butyrate (n-C4:0) + 2 H+ + Nicotinamide adenine dinucleotide - reduced in the cytosol. Aldehyde dehydrogenase (butanal, NAD), encoded by k141_473_145. MetaNetX MNXR95755.
- H2O + Nicotinamide adenine dinucleotide + Phenylacetaldehyde ⇌ 2 H+ + Nicotinamide adenine dinucleotide - reduced + Phenylacetic acid in the cytosol. Aldehyde dehydrogenase (phenylacetaldehyde, NAD) (EC 1.2.1.39, 1.2.1.5), encoded by k141_473_145. Rhea 21392, 21393; KEGG R02536; MetaNetX MNXR95743.
- H2O + Nicotinamide adenine dinucleotide phosphate + Propanal → 2 H+ + Nicotinamide adenine dinucleotide phosphate - reduced + Propionate (n-C3:0) in the cytosol. Aldehyde dehydrogenase (propanal, NADP), encoded by k141_855_20. MetaNetX MNXR95754.
- ADP + Propanoyl phosphate ⇌ ATP + Propionate (n-C3:0) in the cytosol. Propionate kinase (EC 2.7.2.15), encoded by k141_1104_6. MetaNetX MNXR95897.
- L-Arabinose ⇌ L-Ribulose in the cytosol. L-arabinose isomerase (EC 5.3.1.4, 5.3.1.5), encoded by k141_377_24. MetaNetX MNXR95922.
- ATP + L-Ribulose → ADP + H+ + L-Ribulose 5-phosphate in the cytosol. L-ribulokinase (L-ribulose) (EC 2.7.1.16), encoded by k141_220_2 or k141_377_26. Rhea 22072, 22073; KEGG R02439; MetaNetX MNXR103433.
- L-Ribulose 5-phosphate ⇌ D-Xylulose 5-phosphate in the cytosol. L-ribulose-phosphate 4-epimerase (EC 5.1.3.4), encoded by k141_377_25 or k141_500_14. Rhea 22368, 22369; KEGG R05850; MetaNetX MNXR103434.
- L-ascorbate-6-phosphate + H2O → 3-keto-L-gulonate-6-phosphate + H+ in the cytosol. L-ascorbate 6-phosphate lactonase (EC 3.1.1.-), no gene assigned. Rhea 28803, 28804; KEGG R07677; MetaNetX MNXR138067.
- 3-keto-L-gulonate-6-phosphate + H+ → CO2 + L-Xylulose 5-phosphate in the cytosol. 3-keto-L-gulonate 6-phosphate decarboxylase (EC 4.1.1.85), no gene assigned. Rhea 14353, 14354; KEGG R07125; MetaNetX MNXR100935.
- L-Xylulose 5-phosphate → L-Ribulose 5-phosphate in the cytosol. L-xylulose 5-phosphate 3-epimerase (EC 5.-.-.-, 5.1.3.22), no gene assigned. Rhea 18497, 18498; KEGG R03244; MetaNetX MNXR105224.
- 6-Phospho-beta-D-glucosyl-(1,4)-D-glucose + H2O → D-Glucose 6-phosphate + D-Glucose in the cytosol. 6-phospho-beta-glucosidase, encoded by k141_1141_1 or k141_911_1. MetaNetX MNXR96242.
- Cyclic diguanosine monophosphate + H2O → 5-Phosphoguanylyl(3->5)guanosine + H+ in the cytosol. 3,5-cyclic-nucleotide phosphodiesterase, encoded by k141_855_67. MetaNetX MNXR96524.
- Cytidine + H2O → Cytosine + D-Ribose in the cytosol. Cytidine hydrolase (EC 3.2.2.3, 3.2.2.8), encoded by k141_855_18. Rhea 27958, 27959; KEGG R02137; MetaNetX MNXR97040.
- Diacetylchitobiose-6-phosphate + H2O → N-Acetyl-D-glucosamine 6-phosphate + N-Acetyl-D-glucosamine in the cytosol. Diacetylchitobiose-6-phosphate hydrolase, no gene assigned. MetaNetX MNXR96671.
- 2,5-diketo-D-gluconate + H+ + Nicotinamide adenine dinucleotide phosphate - reduced → 2-Dehydro-L-gulonate + Nicotinamide adenine dinucleotide phosphate in the cytosol. 2,5-diketo-D-gluconate reductase, encoded by k141_220_1 or k141_377_8. MetaNetX MNXR97489.
- 2-Dehydro-L-gulonate + H+ + Nicotinamide adenine dinucleotide - reduced → L-Idonate + Nicotinamide adenine dinucleotide in the cytosol. 2-dehydro-L-gulonate reductase (NADH), encoded by k141_855_99. MetaNetX MNXR94787.
- 2-Dehydro-L-gulonate + H+ + Nicotinamide adenine dinucleotide phosphate - reduced → L-Idonate + Nicotinamide adenine dinucleotide phosphate in the cytosol. 2-dehydro-L-gulonate reductase (NADPH), encoded by k141_855_99. MetaNetX MNXR94788.
- 2,5-diketo-D-gluconate + H+ + Nicotinamide adenine dinucleotide - reduced → 5-Dehydro-D-gluconate + Nicotinamide adenine dinucleotide in the cytosol. 2,5-diketo-D-gluconate reductase (NADH), encoded by k141_855_99. Rhea 30103, 30104; MetaNetX MNXR97490.
- 2,5-diketo-D-gluconate + H+ + Nicotinamide adenine dinucleotide phosphate - reduced → 5-Dehydro-D-gluconate + Nicotinamide adenine dinucleotide phosphate in the cytosol. 2,5-diketo-D-gluconate reductase (NADPH) (EC 1.1.1.215), encoded by k141_855_99. Rhea 27634, 27635; KEGG R08879; MetaNetX MNXR97491.
- ATP + Deoxyribose → 2-Deoxy-D-ribose 5-phosphate + ADP + H+ in the cytosol. Deoxyribokinase (EC 2.7.1.15), encoded by k141_1235_2 or k141_152_22 or k141_855_11 or k141_855_21. KEGG R02750; MetaNetX MNXR97781.
- 2-Deoxy-D-ribose 5-phosphate → Acetaldehyde + Glyceraldehyde 3-phosphate in the cytosol. Deoxyribose-phosphate aldolase (EC 4.1.2.4), no gene assigned. Rhea 12821, 12822; KEGG R01066; MetaNetX MNXR97787.
- Acetaldehyde + H2O + Nicotinamide adenine dinucleotide → Acetate + 2 H+ + Nicotinamide adenine dinucleotide - reduced in the cytosol. Aldehyde dehydrogenase (acetaldehyde, NAD) (EC 1.2.1.3, 1.2.1.5), encoded by k141_473_145. Rhea 25294, 25295; KEGG R00710; MetaNetX MNXR95749.
- Acetaldehyde + H2O + Nicotinamide adenine dinucleotide phosphate → Acetate + 2 H+ + Nicotinamide adenine dinucleotide phosphate - reduced in the cytosol. Aldehyde dehydrogenase (acetaldehyde, NADP) (EC 1.2.1.-, 1.2.1.4, 1.2.1.5), encoded by k141_473_145 or k141_855_20. Rhea 25298, 25299; KEGG R00711; MetaNetX MNXR95750.
- Glyceraldehyde 3-phosphate + H2O → D-Glyceraldehyde + Phosphate in the cytosol. Glyceraldehyde-3-phosphate phosphatase, encoded by k141_473_65.
- D-Glyceraldehyde + H+ + Nicotinamide adenine dinucleotide - reduced ⇌ Glycerol + Nicotinamide adenine dinucleotide in the cytosol. Alcohol dehydrogenase (glycerol) (EC 1.1.1.21, 1.1.1.72), encoded by k141_298_44 or k141_473_110 or k141_855_20 or k141_935_39. Rhea 30027, 30028; KEGG R01036; MetaNetX MNXR95709.
- Glycerol + Nicotinamide adenine dinucleotide → Dihydroxyacetone + H+ + Nicotinamide adenine dinucleotide - reduced in the cytosol. Glycerol dehydrogenase (EC 1.1.1.6), encoded by k141_372_2 or k141_855_20. Rhea 13769, 13770; KEGG R01034; MetaNetX MNXR100326.
- Dihydroxyacetone + Phosphoenolpyruvate → Dihydroxyacetone phosphate + Pyruvate in the cytosol. Dihydroxyacetone phosphotransferase (EC 2.7.1.121), encoded by k141_822_119 or (k141_822_119 and k141_822_120). Rhea 18381, 18382; KEGG R01012; MetaNetX MNXR97364.
- Dihydroxyacetone phosphate + H2O → Dihydroxyacetone + Phosphate in the cytosol. Alkaline phosphatase (EC 3.1.3.1, 3.1.3.2), encoded by k141_855_42. Rhea 51728, 51729; KEGG R01010; MetaNetX MNXR95764.
- L-Fuculose 1-phosphate ⇌ Dihydroxyacetone phosphate + L-Lactaldehyde in the cytosol. L-fuculose 1-phosphate aldolase (EC 4.1.2.17), encoded by k141_377_25. Rhea 12933, 12934; KEGG R02262; MetaNetX MNXR99470.
- Glycerol 3-phosphate + Nicotinamide adenine dinucleotide phosphate ⇌ Dihydroxyacetone phosphate + H+ + Nicotinamide adenine dinucleotide phosphate - reduced in the cytosol. Glycerol-3-phosphate dehydrogenase (NADP) (EC 1.1.1.94), encoded by k141_822_73. Rhea 11096, 11097; KEGG R00844; MetaNetX MNXR99877.
- D-Tagatose 1,6-biphosphate ⇌ Dihydroxyacetone phosphate + Glyceraldehyde 3-phosphate in the cytosol. Tagatose-bisphosphate aldolase (EC 4.1.2.40), no gene assigned. Rhea 22948, 22949; KEGG R01069; MetaNetX MNXR104798.
- H2O + L-Lactaldehyde + Nicotinamide adenine dinucleotide → 2 H+ + L-Lactate + Nicotinamide adenine dinucleotide - reduced in the cytosol. Lactaldehyde dehydrogenase (EC 1.2.1.22), encoded by k141_473_145. Rhea 14277, 14278; KEGG R01446; MetaNetX MNXR101018.
- ATP + Glycerol → ADP + Glycerol 3-phosphate + H+ in the cytosol. Glycerol kinase (EC 2.7.1.30), encoded by k141_220_2. Rhea 21644, 21645; KEGG R00847; MetaNetX MNXR100348.
- Glycerol 3-phosphate + H2O → Glycerol + Phosphate in the cytosol. Glycerol-3-phosphatase (EC 3.1.3.2, 3.1.3.21), encoded by k141_742_1. KEGG R00841; MetaNetX MNXR99894.
- D-Fructose 1-phosphate + H2O → D-Fructose + Phosphate in the cytosol. D-fructose 1-phosphate phosphatase, encoded by k141_473_65 or k141_513_2 or k141_742_1.
- H2O + Sucrose 6-phosphate → D-Fructose + D-Glucose 6-phosphate in the cytosol. Beta-fructofuranosidase (EC 3.2.1.26), encoded by k141_600_23. KEGG R03921; MetaNetX MNXR99590.
- ATP + D-Fructose 1-phosphate → ADP + D-Fructose 1,6-bisphosphate + H+ in the cytosol. Fructose-1-phosphate kinase (EC 2.7.1.56), encoded by k141_414_2. Rhea 14213, 14214; MetaNetX MNXR99652.
- H2O + Melibiose → D-Galactose + D-Glucose in the cytosol. A-galactosidase (melibiose) (EC 3.2.1.22), encoded by k141_123_26. MetaNetX MNXR138470.
- ATP + D-Galactose ⇌ ADP + Alpha-D-Galactose 1-phosphate + H+ in the cytosol. Galactokinase (EC 2.7.1.6), encoded by k141_427_19. Rhea 13553, 13554; KEGG R01092; MetaNetX MNXR99985.
- Alpha-D-Galactose 1-phosphate + UDPglucose ⇌ D-Glucose 1-phosphate + UDPgalactose in the cytosol. UDPglucose--hexose-1-phosphate uridylyltransferase (EC 2.7.7.12), encoded by k141_427_18. Rhea 13989, 13990; KEGG R00955; MetaNetX MNXR143436.
- Maltopentaose + Phosphate ⇌ D-Glucose 1-phosphate + Maltotetraose in the cytosol. Maltodextrin phosphorylase (maltopentaose) (EC 2.4.1.1), encoded by k141_1125_63. Rhea 29647, 29648; MetaNetX MNXR101632.
- Maltohexaose + Phosphate ⇌ D-Glucose 1-phosphate + Maltopentaose in the cytosol. Maltodextrin phosphorylase (maltohexaose) (EC 2.4.1.1), encoded by k141_1125_63. Rhea 29683, 29684; MetaNetX MNXR101633.
- Maltoheptaose + Phosphate ⇌ D-Glucose 1-phosphate + Maltohexaose in the cytosol. Maltodextrin phosphorylase (maltoheptaose) (EC 2.4.1.1), encoded by k141_1125_63. MetaNetX MNXR101634.
- Maltose + Maltohexaose → D-Glucose + Maltoheptaose in the cytosol. Amylomaltase (maltohexaose) (EC 2.4.1.25), encoded by k141_935_44 or k141_952_54. MetaNetX MNXR95803.
- H2O + Maltoheptaose → D-Glucose + Maltohexaose in the cytosol. Maltodextrin glucosidase (maltoheptaose) (EC 3.2.1.20), encoded by k141_123_32 or k141_756_62. MetaNetX MNXR101623.
- H2O + Maltohexaose → D-Glucose + Maltopentaose in the cytosol. Maltodextrin glucosidase (maltohexaose) (EC 3.2.1.20), encoded by k141_123_32 or k141_756_62. MetaNetX MNXR101622.
- Maltose + Maltopentaose → D-Glucose + Maltohexaose in the cytosol. Amylomaltase (maltopentaose) (EC 2.4.1.25), encoded by k141_935_44 or k141_952_54. MetaNetX MNXR95802.
- H2O + Maltopentaose → D-Glucose + Maltotetraose in the cytosol. Maltodextrin glucosidase (maltopentaose) (EC 3.2.1.20, 3.2.1.74), encoded by k141_123_32 or k141_756_62. MetaNetX MNXR101621.
- Maltose + Maltotetraose → D-Glucose + Maltopentaose in the cytosol. Amylomaltase (maltotetraose) (EC 2.4.1.25), encoded by k141_935_44 or k141_952_54. MetaNetX MNXR95801.
- H2O + Maltotetraose → D-Glucose + Maltotriose in the cytosol. Maltodextrin glucosidase (maltotetraose), encoded by k141_123_32 or k141_756_62. MetaNetX MNXR101620.
- Maltose + Maltotriose → D-Glucose + Maltotetraose in the cytosol. Amylomaltase (maltotriose) (EC 2.4.1.25), encoded by k141_935_44 or k141_952_54. MetaNetX MNXR95800.
- H2O + Maltotriose → D-Glucose + Maltose in the cytosol. Maltodextrin glucosidase (maltotriose) (EC 3.2.1.20), encoded by k141_123_32 or k141_600_70 or k141_756_62. MetaNetX MNXR101619.
- Trehalose ⇌ Maltose in the cytosol. Maltose trehalose isomerase (EC 5.4.99.16), encoded by k141_123_32 or k141_952_56. Rhea 15145, 15146; KEGG R01557, R06218; MetaNetX MNXR101757.
- UDPglucose ⇌ UDPgalactose in the cytosol. UDPglucose 4-epimerase (EC 5.1.3.2), encoded by k141_298_14 or k141_298_42. Rhea 22168, 22169; KEGG R00291; MetaNetX MNXR143428.
- Gamma-glutamyl-gamma aminobutyric acid + H2O → 4-Aminobutanoate + L-Glutamate in the cytosol. Gamma-glutamyl-gamma-aminobutyric acid hydrolase (EC 3.5.1.94), encoded by k141_377_23. Rhea 19737, 19738; KEGG R07419; MetaNetX MNXR100114.
- ATP + L-Glutamate + Putrescine → ADP + Gamma-glutamyl-putrescine + H+ + Phosphate in the cytosol. Gamma glutamyl putrescine synthase (EC 6.3.1.11), encoded by k141_220_11. MetaNetX MNXR100132.
- Gamma-glutamyl-putrescine + H2O + O2 → Gamma-glutamyl-gamma-butyraldehyde + Hydrogen peroxide + Ammonium in the cytosol. Gamma glutamyl putrescine oxidase, no gene assigned. MetaNetX MNXR100131.
- Galactitol 1-phosphate + Nicotinamide adenine dinucleotide ⇌ H+ + Nicotinamide adenine dinucleotide - reduced + D-Tagatose 6-phosphate in the cytosol. Galactitol-1-phosphate dehydrogenase (EC 1.1.1.251), encoded by k141_473_110. KEGG R05571; MetaNetX MNXR100275.
- ATP + D-Tagatose 6-phosphate → ADP + H+ + D-Tagatose 1,6-biphosphate in the cytosol. Phosphofructokinase (EC 2.7.1.11, 2.7.1.144, 2.7.1.56), encoded by k141_414_2. Rhea 12420, 12421; KEGG R03236; MetaNetX MNXR102509.
- (3S)-3-Hydroxyadipyl-CoA + Nicotinamide adenine dinucleotide ⇌ H+ + Nicotinamide adenine dinucleotide - reduced + 3-Oxoadipyl-CoA in the cytosol. 3-hydroxyadipyl-CoA dehydrogenase (NAD+) (EC 1.1.1.157, 1.1.1.35), encoded by k141_600_69. Rhea 34851, 34852; KEGG R06941; MetaNetX MNXR100555.
- H+ + Hydroxypyruvate + Nicotinamide adenine dinucleotide - reduced → (R)-Glycerate + Nicotinamide adenine dinucleotide in the cytosol. Hydroxypyruvate reductase (NADH) (EC 1.1.1.26, 1.1.1.29, 1.1.1.81), encoded by k141_220_17 or k141_220_22 or k141_855_99 or k141_935_47. Rhea 17905, 17906; KEGG R01388; MetaNetX MNXR100325.
- H+ + Hydroxypyruvate + Nicotinamide adenine dinucleotide phosphate - reduced → (R)-Glycerate + Nicotinamide adenine dinucleotide phosphate in the cytosol. Hydroxypyruvate reductase (NADPH) (EC 1.1.1.79, 1.1.1.81), encoded by k141_220_22 or k141_855_99. Rhea 18657, 18658; KEGG R01392; MetaNetX MNXR100336.
- H2O + Lactose → D-Galactose + D-Glucose in the cytosol. B-galactosidase (EC 3.2.1.108, 3.2.1.23), encoded by k141_1104_1 or k141_473_191 or k141_855_7. Rhea 10076, 10077; KEGG R01100, R06114; MetaNetX MNXR101000.
- H2O + Lactose → D-Galactose + D-Glucose in the periplasm. B-galactosidase (EC 3.2.1.108, 3.2.1.23), encoded by k141_298_135. Rhea 10076, 10077; KEGG R01100, R06114; MetaNetX MNXR101000.
- D-Malate + Nicotinamide adenine dinucleotide → CO2 + Nicotinamide adenine dinucleotide - reduced + Pyruvate in the cytosol. Malate decarboxylating oxidoreductase (decarboxylating) (EC 1.1.1.83), encoded by k141_427_11. Rhea 18365, 18366; KEGG R00215; MetaNetX MNXR101339.
- Flavin adenine dinucleotide oxidized + Isovaleryl-CoA ⇌ 3-Methylbut-2-enoyl-CoA + Flavin adenine dinucleotide reduced in the cytosol. 3-Methylbutanoyl-CoA:(acceptor) 2,3-oxidoreductase (EC 1.3.8.4, 1.3.8.7, 1.3.99.10), no gene assigned. Rhea 12276, 12277; KEGG R04095; MetaNetX MNXR95318.
- 2-Methylcitrate → Cis-2-Methylaconitate + H2O in the cytosol. 2-methylcitrate dehydratase (EC 4.2.1.79), no gene assigned. Rhea 17725, 17726; KEGG R04424; MetaNetX MNXR101413.
- Cis-2-Methylaconitate + H2O ⇌ Methylisocitrate in the cytosol. 2-methylisocitrate dehydratase (EC 4.2.1.99), encoded by k141_507_53. Rhea 17941, 17942; KEGG R04425; MetaNetX MNXR101580.
- H+ + (S)-Methylmalonyl-CoA → CO2 + Propanoyl-CoA in the cytosol. Methylmalonyl-CoA decarboxylase (EC 4.1.1.41, 4.1.1.9), encoded by k141_495_9. Rhea 21396, 21397; KEGG R00923; MetaNetX MNXR101656.
- Phosphate + Propanoyl-CoA → Coenzyme A + Propanoyl phosphate in the cytosol. Phosphate acetyltransferase (EC 2.3.1.222, 2.3.1.8), encoded by k141_1104_7. Rhea 28046, 28047; KEGG R00921; MetaNetX MNXR102416.
- 2-Oxobutanoate + Coenzyme A → Formate + Propanoyl-CoA in the cytosol. 2-Oxobutanoate formate lyase (EC 2.3.1.54), encoded by k141_756_13 or (k141_756_13 and k141_756_14). Rhea 28054, 28055; KEGG R06987; MetaNetX MNXR102135.
- 2-Phosphoglycolate + H2O → Glycolate + Phosphate in the cytosol. Phosphoglycolate phosphatase (EC 3.1.3.18), encoded by k141_855_19 or k141_952_39. Rhea 14369, 14370; KEGG R01334; MetaNetX MNXR102543.
- Glycolate + Menaquinone 8 → Glyoxylate + Menaquinol 8 in the cytosol. Glycolate oxidase, no gene assigned. MetaNetX MNXR100340.
- D-Mannose 1-phosphate ⇌ D-Mannose 6-phosphate in the cytosol. Phosphomannomutase (EC 5.4.2.8), encoded by k141_298_1 or k141_829_5 or k141_943_19. Rhea 11140, 11141; KEGG R01818; MetaNetX MNXR101729.
- H2O + D-Mannose 6-phosphate → D-Mannose + Phosphate in the cytosol. Mannose 6-phosphate phosphatase, encoded by k141_473_65 or k141_513_2 or k141_742_1. Rhea 28554, 28555; MetaNetX MNXR101671.
- ATP + D-Mannose → ADP + H+ + D-Mannose 6-phosphate in the cytosol. Hexokinase (D-mannose:ATP) (EC 2.7.1.1, 2.7.1.7), encoded by k141_298_61 or k141_507_107. Rhea 11028, 11029; KEGG R01326; MetaNetX MNXR95795.
- H+ + D-Lactaldehyde + Nicotinamide adenine dinucleotide phosphate - reduced → (R)-Propane-1,2-diol + Nicotinamide adenine dinucleotide phosphate in the cytosol. Propane-1,2-diol:NADP+ 1-oxidoreductase (EC 1.1.1), encoded by k141_220_1. MetaNetX MNXR103108.
- H2O + D-Ribulose 5-phosphate → Phosphate + D-Ribulose in the cytosol. Ribulose-5-Phosphate Phosphatase, encoded by k141_473_65.
- H2O + Sucrose → D-Fructose + D-Glucose in the cytosol. Sucrose hydrolyzing enzyme (EC 2.4.1.10, 2.4.1.4, 2.4.1.9, 3.2.1.10, 3.2.1.20, 3.2.1.26, 3.2.1.48), encoded by k141_123_32 or k141_600_23. KEGG R00801, R06087; MetaNetX MNXR104638.
- H2O + Alpha,alpha'-Trehalose 6-phosphate → D-Glucose 6-phosphate + D-Glucose in the cytosol. Trehalose-6-phosphate hydrolase (EC 3.2.1.122, 3.2.1.93), encoded by k141_123_32. Rhea 23008, 23009; KEGG R00837, R06113; MetaNetX MNXR104925.
- H2O + Uridine → D-Ribose + Uracil in the cytosol. Uridine hydrolase (EC 3.2.2.3), encoded by k141_855_18. Rhea 15577, 15578; KEGG R01080; MetaNetX MNXR105161.
- D-Xylose ⇌ D-Xylulose in the cytosol. Xylose isomerase (EC 5.3.1.5), encoded by k141_298_74. Rhea 22816, 22817; KEGG R01432; MetaNetX MNXR105253.
- ATP + D-Xylulose → ADP + H+ + D-Xylulose 5-phosphate in the cytosol. Xylulokinase (EC 2.7.1.17), encoded by k141_220_2 or k141_298_88 or k141_377_26. Rhea 10964, 10965; KEGG R01639; MetaNetX MNXR105255.

Genes: k141_822_118, k141_855_20, k141_822_49, k141_855_99, k141_355_1, k141_911_1, k141_829_9, k141_822_25, k141_855_18, k141_507_104, k141_298_44, k141_473_110, k141_935_39, k141_473_145, k141_855_42, k141_935_44, k141_952_54, k141_298_61, k141_298_89, k141_377_24, k141_1141_1, k141_855_67, k141_822_119, k141_822_120, k141_220_1, k141_377_8, k141_1235_2, k141_152_22, k141_855_11, k141_855_21, k141_473_65, k141_513_2, k141_742_1, k141_377_25, k141_600_23, k141_414_2, k141_822_73, k141_507_105, k141_427_19, k141_123_26, k141_377_23, k141_220_11, k141_372_2, k141_220_2, k141_1125_45, k141_377_26, k141_952_39, k141_600_69, k141_507_107, k141_298_63, k141_507_109, k141_855_17, k141_220_17, k141_220_22, k141_935_47, k141_1104_1, k141_473_191, k141_855_7, k141_298_135, k141_427_11, k141_609_31, k141_635_11, k141_507_53, k141_123_32, k141_600_70, k141_756_62, k141_1125_63, k141_495_9, k141_952_56, k141_756_13, k141_756_14, k141_855_19, k141_298_1, k141_829_5, k141_943_19, k141_1104_6, k141_1104_7, k141_500_14, k141_298_14, k141_298_42, k141_427_18, k141_298_74, k141_298_88